# De Novo Triacylglycerol Biosynthesis TG(i-24:0/16:0/a-21:0) (SMP0165813, PW167482)

Organism: Bos taurus
Category: Metabolite Pathway / Metabolic
Propagated by homology from SMP0042611

## Summary
A triglyceride (TG, triacylglycerol, TAG, or triacylglyceride) is an ester derived from glycerol and three fatty acids. Triglycerides are the main constituents of body fat in humans and other animals, as well as vegetable fat. They are also present in the blood to enable the bidirectional transference of adipose fat and blood glucose from the liver, and are a major component of human skin oils. (Wikipedia) De novo biosynthesis of triglycerides is also known as the phosphatidic acid pathway, and it is mainly associated with the liver and adipose tissue. All membrane-localized enzymes are coloured dark green in the image. First, dihydroxyacetone phosphate (or glycerone phosphate) from glycolysis is used by the cytosolic enzyme glycerol-3-phosphate dehydrogenase [NAD(+)] to synthesize sn-glycerol 3-phosphate. Second, the mitochondrial outer membrane enzyme glycerol-3-phosphate acyltransferase esterifies an acyl-group to the sn-1 position of sn-glycerol 3-phosphate to form 1-acyl-sn-glycerol 3-phosphate (lysophosphatidic acid or LPA). The next three steps are localized to the endoplasmic reticulum membrane. The enzyme 1-acyl-sn-glycerol-3-phosphate acyltransferase converts LPA into phosphatidic acid (1,2-diacyl-sn-glycerol 3-phosphate) by esterifying an acyl-group to the sn-2 position of the glycerol backbone. Next, magnesium-dependent phosphatidate phosphatase catalyzes the conversion of phosphatidic acid into diacylglycerol. Last, the enzyme diacylglycerol O-acyltransferase synthesizes triacylglycerol from diacylglycerol and a fatty acyl-CoA.

## Reactions among these elements
1. PA(i-24:0/16:0) + Water => DG(i-24:0/16:0/0:0) + Phosphate; catalysed by Phosphatidate phosphatase
2. DG(i-24:0/16:0/0:0) + Anteisoheneicosanoyl-CoA => TG(i-24:0/16:0/a-21:0) + Coenzyme A; catalysed by Diacylglycerol O-acyltransferase
3. Dihydroxyacetone phosphate + NADH => Glycerol 3-phosphate + NAD; catalysed by Glycerol-3-phosphate dehydrogenase [NAD(+)], cytoplasmic (GPD1)
4. Isotetracosanoyl-CoA + Glycerol 3-phosphate => Coenzyme A + LysoPA(i-24:0/0:0); catalysed by Glycerol-3-phosphate acyltransferase (GNPAT)

## Proteins
Glycerol-3-phosphate dehydrogenase [NAD(+)], cytoplasmic (GPD1, Q5EA88)

## Metabolites
Anteisoheneicosanoyl-CoA; Coenzyme A; DG(i-24:0/16:0/0:0); Dihydroxyacetone phosphate; Glycerol 3-phosphate; Hydrogen Ion; Isotetracosanoyl-CoA; LysoPA(i-24:0/0:0); NAD; NADH; PA(i-24:0/16:0); Phosphate; TG(i-24:0/16:0/a-21:0); Water

## References
PMID 16305752, PMID 16276094, PMID 11860120, PMID 19393038, PMID 11827942, PMID 12077321